AGORA2 Streptococcus agalactiae GB00561: Transport, extracellular (part 1 of 3)
Organism: Streptococcus agalactiae GB00561
463 reactions and 126 genes.

1. Glucuronate transport in via proton symport (in),1-hydroxy S-ibuprofen-glucuronide (1HIBUPGLU_St2)
   1-hydroxy S-ibuprofen-glucuronide [extracellular space] + H+ [extracellular space] => 1-hydroxy S-ibuprofen-glucuronide [cytosol] + H+ [cytosol]

2. beta-glucuronidase reaction product export,1-hydroxy S-ibuprofen (1HIBUP_Ste)
   1-hydroxy S-ibuprofen [cytosol] => 1-hydroxy S-ibuprofen [extracellular space]

3. Glucuronate transport in via proton symport 1-OH-midazolam-glucuronide (1HMDGLUCt2)
   1-OH-midazolam-glucuronide [extracellular space] + H+ [extracellular space] => 1-OH-midazolam-glucuronide [cytosol] + H+ [cytosol]

4. beta-glucuronidase reaction product export 1-OH-midazolam (1OHMDZte)
   1-OH-midazolam [cytosol] => 1-OH-midazolam [extracellular space]

5. Glucuronate transport in via proton symport 2-hydroxy-atorvastatin-acyl-glucuronide (2HATVACIDGLUCt2)
   2-hydroxy-atorvastatin-acyl-glucuronide [extracellular space] + H+ [extracellular space] => 2-hydroxy-atorvastatin-acyl-glucuronide [cytosol] + H+ [cytosol]

6. beta-glucuronidase reaction product export 2-hydroxy-atorvastatin-acid / ortho-hydroxy-atorvastatin acid (2HATVACIDte)
   2-hydroxy-atorvastatin-acid / ortho-hydroxy-atorvastatin acid [cytosol] => 2-hydroxy-atorvastatin-acid / ortho-hydroxy-atorvastatin acid [extracellular space]

7. Glucuronate transport in via proton symport 2-hydroxy-atorvastatin-lactone-glucuronide (2HATVLACGLUCt2)
   2-hydroxy-atorvastatin-lactone-glucuronide [extracellular space] + H+ [extracellular space] => 2-hydroxy-atorvastatin-lactone-glucuronide [cytosol] + H+ [cytosol]

8. beta-glucuronidase reaction product export 2-hydroxy-atorvastatin-lactone / ortho-hydroxy-atorvastatin lactone (2HATVLACte)
   2-hydroxy-atorvastatin-lactone / ortho-hydroxy-atorvastatin lactone [cytosol] => 2-hydroxy-atorvastatin-lactone / ortho-hydroxy-atorvastatin lactone [extracellular space]

9. Glucuronate transport in via proton symport (in),2-hydroxy S-ibuprofen-glucuronide (2HIBUPGLU_St2)
   2-hydroxy S-ibuprofen-glucuronide [extracellular space] + H+ [extracellular space] => 2-hydroxy S-ibuprofen-glucuronide [cytosol] + H+ [cytosol]

10. beta-glucuronidase reaction product export,2-hydroxy-S-ibuprofen (2HIBUP_Ste)
   2-hydroxy-S-ibuprofen [cytosol] => 2-hydroxy-S-ibuprofen [extracellular space]

11. Glucuronate transport in via proton symport 2-Hydroxy Carbamazepine Glucuronide (2OH_CBZ_GLCt2)
   2-Hydroxy Carbamazepine Glucuronide [extracellular space] + H+ [extracellular space] => 2-Hydroxy Carbamazepine Glucuronide [cytosol] + H+ [cytosol]

12. beta-glucuronidase reaction product export 2-Hydroxycarbamazepine (2OH_CBZte)
   2-Hydroxycarbamazepine [cytosol] => 2-Hydroxycarbamazepine [extracellular space]

13. Glucuronate transport in via proton symport 2-Hydroxymetronidazole Glucuronide (2OH_MTZ_GLCt2)
   2-Hydroxymetronidazole Glucuronide [extracellular space] + H+ [extracellular space] => 2-Hydroxymetronidazole Glucuronide [cytosol] + H+ [cytosol]

14. beta-glucuronidase reaction product export 2-Hydroxymetronidazole (2OH_MTZte)
   2-Hydroxymetronidazole [cytosol] => 2-Hydroxymetronidazole [extracellular space]

15. Glucuronate transport in via proton symport (in),3-hydroxy S-ibuprofen-glucuronide (3HIBUPGLU_St2)
   3-hydroxy S-ibuprofen-glucuronide [extracellular space] + H+ [extracellular space] => 3-hydroxy S-ibuprofen-glucuronide [cytosol] + H+ [cytosol]

16. beta-glucuronidase reaction product export,3-hydroxy S-ibuprofen (3HIBUP_Ste)
   3-hydroxy S-ibuprofen [cytosol] => 3-hydroxy S-ibuprofen [extracellular space]

17. beta-glucuronidase reaction product export 3-methoxy-acetaminophen (3MEACMPte)
   3-methoxy-acetaminophen [cytosol] => 3-methoxy-acetaminophen [extracellular space]

18. Glucuronate transport in via proton symport 3-Hydroxy Carbamazepine Glucuronide (3OH_CBZ_GLCt2)
   3-Hydroxy Carbamazepine Glucuronide [extracellular space] + H+ [extracellular space] => 3-Hydroxy Carbamazepine Glucuronide [cytosol] + H+ [cytosol]

19. beta-glucuronidase reaction product export 3-Hydroxycarbamazepine (3OH_CBZte)
   3-Hydroxycarbamazepine [cytosol] => 3-Hydroxycarbamazepine [extracellular space]

20. Glucuronate transport in via proton symport 3-Hydroxydesloratadine Glucuronide (3OH_DLOR_GLCt2)
   3-Hydroxydesloratadine Glucuronide [extracellular space] + H+ [extracellular space] => 3-Hydroxydesloratadine Glucuronide [cytosol] + H+ [cytosol]

21. beta-glucuronidase reaction product export 3-Hydroxydesloratadine (3OH_DLORte)
   3-Hydroxydesloratadine [cytosol] => 3-Hydroxydesloratadine [extracellular space]

22. Glucuronate transport in via proton symport 3-Hydroxy N-Desethylamiodarone Glucuronide (3-Hydroxy_MDEA_Glc) (M15) (3OH_MDEA_GLCt2)
   3-Hydroxy N-Desethylamiodarone Glucuronide (3-Hydroxy_MDEA_Glc) (M15) [extracellular space] + H+ [extracellular space] => 3-Hydroxy N-Desethylamiodarone Glucuronide (3-Hydroxy_MDEA_Glc) (M15) [cytosol] + H+ [cytosol]

23. beta-glucuronidase reaction product export 3-Hydroxy N-Desethylamiodarone (3-Hydroxy_MDEA) (M8) (3OH_MDEAte)
   3-Hydroxy N-Desethylamiodarone (3-Hydroxy_MDEA) (M8) [cytosol] => 3-Hydroxy N-Desethylamiodarone (3-Hydroxy_MDEA) (M8) [extracellular space]

24. Glucuronate transport in via proton symport 3-Hydroxymorphinan O-Glucuronide (3OH_MXN_GLCt2)
   3-Hydroxymorphinan O-Glucuronide [extracellular space] + H+ [extracellular space] => 3-Hydroxymorphinan O-Glucuronide [cytosol] + H+ [cytosol]

25. beta-glucuronidase reaction product export 3-Hydroxymorphinan (3OH_MXNte)
   3-Hydroxymorphinan [cytosol] => 3-Hydroxymorphinan [extracellular space]

26. Glucuronate transport in via proton symport 4-Dehydroxytempol 1-O-Glucuronide (4DH_TPNO_1GLCt2)
   4-Dehydroxytempol 1-O-Glucuronide [extracellular space] + H+ [extracellular space] => 4-Dehydroxytempol 1-O-Glucuronide [cytosol] + H+ [cytosol]

27. beta-glucuronidase reaction product export 4-Dehydroxytempol (4DH_TPNOte)
   4-Dehydroxytempol [cytosol] => 4-Dehydroxytempol [extracellular space]

28. Glucuronate transport in via proton symport 4-OH-midazolam-glucuronide (4HMDGLUCt2)
   4-OH-midazolam-glucuronide [extracellular space] + H+ [extracellular space] => 4-OH-midazolam-glucuronide [cytosol] + H+ [cytosol]

29. beta-glucuronidase reaction product export 4-OH-midazolam (4OHMDZte)
   4-OH-midazolam [cytosol] => 4-OH-midazolam [extracellular space]

30. Glucuronate transport in via proton symport 4-Hydroxydiclofenac Glucuronide (4OH_DCF_GLCt2)
   4-Hydroxydiclofenac Glucuronide [extracellular space] + H+ [extracellular space] => 4-Hydroxydiclofenac Glucuronide [cytosol] + H+ [cytosol]

31. beta-glucuronidase reaction product export 4-Hydroxydiclofenac (4OH_DCFte)
   4-Hydroxydiclofenac [cytosol] => 4-Hydroxydiclofenac [extracellular space]

32. Glucuronate transport in via proton symport 4-Hydroxybenzyl Ketoprofen Glucuronide (4OH_KP_GLCt2)
   4-Hydroxybenzyl Ketoprofen Glucuronide [extracellular space] + H+ [extracellular space] => 4-Hydroxybenzyl Ketoprofen Glucuronide [cytosol] + H+ [cytosol]

33. beta-glucuronidase reaction product export 4-Hydroxybenzyl Ketoprofen (4OH_KPte)
   4-Hydroxybenzyl Ketoprofen [cytosol] => 4-Hydroxybenzyl Ketoprofen [extracellular space]

34. Glucuronate transport in via proton symport 4-Hydroxy Levamisole Glucuronide (4OH_LEVOLE_GLCt2)
   4-Hydroxy Levamisole Glucuronide [extracellular space] + H+ [extracellular space] => 4-Hydroxy Levamisole Glucuronide [cytosol] + H+ [cytosol]

35. beta-glucuronidase reaction product export 4-Hydroxy Levamisole (M1) (4OH_LEVOLEte)
   4-Hydroxy Levamisole (M1) [cytosol] => 4-Hydroxy Levamisole (M1) [extracellular space]

36. Glucuronate transport in via proton symport 4-Hydroxymethamphetamine Glucuronide (4OH_METH_GLCt2)
   4-Hydroxymethamphetamine Glucuronide [extracellular space] + H+ [extracellular space] => 4-Hydroxymethamphetamine Glucuronide [cytosol] + H+ [cytosol]

37. beta-glucuronidase reaction product export 4-Hydroxymethamphetamine (4OH_METHte)
   4-Hydroxymethamphetamine [cytosol] => 4-Hydroxymethamphetamine [extracellular space]

38. Glucuronate transport in via proton symport 4-Hydroxypropranolol Glucuronide (4OH_PROPL_GLCt2)
   4-Hydroxypropranolol Glucuronide [extracellular space] + H+ [extracellular space] => 4-Hydroxypropranolol Glucuronide [cytosol] + H+ [cytosol]

39. beta-glucuronidase reaction product export 4-Hydroxypropanolol (4OH_PROPLte)
   4-Hydroxypropanolol [cytosol] => 4-Hydroxypropanolol [extracellular space]

40. Glucuronate transport in via proton symport 4-Hydroxy Triazolam Glucuronide (4OH_TRZ_GLCt2)
   4-Hydroxy Triazolam Glucuronide [extracellular space] + H+ [extracellular space] => 4-Hydroxy Triazolam Glucuronide [cytosol] + H+ [cytosol]

41. beta-glucuronidase reaction product export 4-Hydroxytriazolam (4OH_TRZte)
   4-Hydroxytriazolam [cytosol] => 4-Hydroxytriazolam [extracellular space]

42. Glucuronate transport in via proton symport 4-Hydroxyvoriconazole Glucuronide (4OH_VCZ_GLCt2)
   4-Hydroxyvoriconazole Glucuronide [extracellular space] + H+ [extracellular space] => 4-Hydroxyvoriconazole Glucuronide [cytosol] + H+ [cytosol]

43. beta-glucuronidase reaction product export 4-Hydroxyvoriconazole (4OH_VCZte)
   4-Hydroxyvoriconazole [cytosol] => 4-Hydroxyvoriconazole [extracellular space]

44. Glucuronate transport in via proton symport 5-hydroxy-fluvastatin-glucuronide (5OHFVSGLUt2)
   5-hydroxy-fluvastatin-glucuronide [extracellular space] + H+ [extracellular space] => 5-hydroxy-fluvastatin-glucuronide [cytosol] + H+ [cytosol]

45. beta-glucuronidase reaction product export 5-hydroxy-fluvastatin (5OHFVSte)
   5-hydroxy-fluvastatin [cytosol] => 5-hydroxy-fluvastatin [extracellular space]

46. Glucuronate transport in via proton symport 5-Hydroxy-Sulfapyridine-O-Glucuronide (5OH_SULFP_GLCt2)
   5-Hydroxy-Sulfapyridine-O-Glucuronide [extracellular space] + H+ [extracellular space] => 5-Hydroxy-Sulfapyridine-O-Glucuronide [cytosol] + H+ [cytosol]

47. beta-glucuronidase reaction product export 5-Hydroxy-Sulfapyridine (5OH_SULFPte)
   5-Hydroxy-Sulfapyridine [cytosol] => 5-Hydroxy-Sulfapyridine [extracellular space]

48. Glucuronate transport in via proton symport 6-beta-OH-gliclazide-glucuronide (6BHGLZGLCt2)
   6-beta-OH-gliclazide-glucuronide [extracellular space] + H+ [extracellular space] => 6-beta-OH-gliclazide-glucuronide [cytosol] + H+ [cytosol]

49. beta-glucuronidase reaction product export 6-beta-OH-gliclazide (6BHGLZte)
   6-beta-OH-gliclazide [cytosol] => 6-beta-OH-gliclazide [extracellular space]

50. Glucuronate transport in via proton symport 6-hydroxy-fluvastatin-glucuronide (6OHFVSGLUt2)
   6-hydroxy-fluvastatin-glucuronide [extracellular space] + H+ [extracellular space] => 6-hydroxy-fluvastatin-glucuronide [cytosol] + H+ [cytosol]

51. beta-glucuronidase reaction product export 6-hydroxy-fluvastatin (6OHFVSte)
   6-hydroxy-fluvastatin [cytosol] => 6-hydroxy-fluvastatin [extracellular space]

52. Glucuronate transport in via proton symport (in),7-beta-OH-gliclazide-glucuronide (7BHGLZGLCt2)
   7-beta-OH-gliclazide-glucuronide [extracellular space] + H+ [extracellular space] => 7-beta-OH-gliclazide-glucuronide [cytosol] + H+ [cytosol]

53. beta-glucuronidase reaction product export,7-beta-OH-gliclazide (7BHGLZte)
   7-beta-OH-gliclazide [cytosol] => 7-beta-OH-gliclazide [extracellular space]

54. Glucuronate transport in via proton symport 7-hydroxy-Efavirenz Glucuronide (7OH_EFV_GLCt2)
   7-hydroxy-Efavirenz Glucuronide [extracellular space] + H+ [extracellular space] => 7-hydroxy-Efavirenz Glucuronide [cytosol] + H+ [cytosol]

55. beta-glucuronidase reaction product export 7-hydroxy-Efavirenz (7OH_EFVte)
   7-hydroxy-Efavirenz [cytosol] => 7-hydroxy-Efavirenz [extracellular space]

56. Glucuronate transport in via proton symport 8 14-Dihydroxyefavirenz Glucuronide (814DIOH_EFV_GLCt2)
   8,14-Dihydroxyefavirenz Glucuronide [extracellular space] + H+ [extracellular space] => 8,14-Dihydroxyefavirenz Glucuronide [cytosol] + H+ [cytosol]

57. beta-glucuronidase reaction product export 8 14-Dihydroxyefavirenz (814DIOH_EFVte)
   8,14-Dihydroxyefavirenz [cytosol] => 8,14-Dihydroxyefavirenz [extracellular space]

58. Glucuronate transport in via proton symport 8-hydroxy-Efavirenz Glucuronide (8OH_EFV_GLCt2)
   8-hydroxy-Efavirenz Glucuronide [extracellular space] + H+ [extracellular space] => 8-hydroxy-Efavirenz Glucuronide [cytosol] + H+ [cytosol]

59. beta-glucuronidase reaction product export 8-hydroxy-Efavirenz (8OH_EFVte)
   8-hydroxy-Efavirenz [cytosol] => 8-hydroxy-Efavirenz [extracellular space]

60. Acetaldehyde Reversible Transport (ACALDt)
   Acetaldehyde [extracellular space] <=> Acetaldehyde [cytosol]
   MetaNetX MNXR95212

61. N-acetylglucosamine transport via proton symport irreversible (ACGAMt2)
   N-acetyl-D-glucosamine [extracellular space] + H+ [extracellular space] => N-acetyl-D-glucosamine [cytosol] + H+ [cytosol]

62. N-Acetyl-D-glucosamine transport via PEP:Pyr PTS (ACGApts), EC 2.7.1.69
   N-acetyl-D-glucosamine [extracellular space] + Phosphoenolpyruvate [cytosol] => N-acetyl-D-glucosamine 6-phosphate(2-) [cytosol] + Pyruvate [cytosol]
   Genes: unknown genes and SAG0330_RS120480
   MetaNetX MNXR81468

63. Glucuronate transport in via proton symport Acetaminophen glucuronide (ACMPGLUt2)
   Acetaminophen glucuronide [extracellular space] + H+ [extracellular space] => Acetaminophen glucuronide [cytosol] + H+ [cytosol]

64. Glucuronate transport in via proton symport Acetaminophen Glucuronide (ACMP_GLCt2)
   Acetaminophen Glucuronide [extracellular space] + H+ [extracellular space] => Acetaminophen Glucuronide [cytosol] + H+ [cytosol]

65. beta-glucuronidase reaction product export Acetaminophen (ACMPte)
   acetaminophen/ paracetamol [cytosol] => acetaminophen/ paracetamol [extracellular space]

66. N-acetylneuraminic acid uptake via ABC transporter (ACNAMabc)
   N-acetylneuraminate [extracellular space] + ATP [cytosol] + H2O [cytosol] => N-acetylneuraminate [cytosol] + ADP [cytosol] + H+ [cytosol] + phosphate [cytosol]

67. R acetoin diffusion (ACTNdiff)
   (R)-Acetoin [extracellular space] <=> (R)-Acetoin [cytosol]

68. Glucuronate transport in via proton symport Acetyl 4-Aminobenzoylglycine Glucuronide (AC_AMN_B_GLY_GLCt2)
   Acetyl 4-Aminobenzoylglycine Glucuronide [extracellular space] + H+ [extracellular space] => Acetyl 4-Aminobenzoylglycine Glucuronide [cytosol] + H+ [cytosol]

69. beta-glucuronidase reaction product export Acetyl 4-Aminobenzoylglycine (AC_AMN_B_GLYte)
   Acetyl 4-Aminobenzoylglycine [cytosol] => Acetyl 4-Aminobenzoylglycine [extracellular space]

70. acetate transporter (ACtr)
   Acetate [extracellular space] <=> Acetate [cytosol]

71. Adenosylcobalamin transport via ABC system (ADOCBLabc)
   Adenosylcobalamin [extracellular space] + ATP [cytosol] + H2O [cytosol] => Adenosylcobalamin [cytosol] + ADP [cytosol] + H+ [cytosol] + phosphate [cytosol]
   Genes: 1154921.3.1594_58.peg
   MetaNetX MNXR79875

72. L-alanyl-L-aspartate transport via ABC system (ALAASPabc)
   L-alanyl-L-aspartate [extracellular space] + ATP [cytosol] + H2O [cytosol] => ADP [cytosol] + L-alanyl-L-aspartate [cytosol] + H+ [cytosol] + phosphate [cytosol]
   Genes: SAG0330_RS114335 or (SAG0330_RS113115 or SAG0330_RS114325) or (SAG0330_RS113110 or SAG0330_RS114330) or SAG0330_RS114315
   MetaNetX MNXR66728

73. L-alanyl-L-glutamine transport via ABC system (ALAGLNabc)
   L-alanyl-L-glutamine [extracellular space] + ATP [cytosol] + H2O [cytosol] => ADP [cytosol] + L-alanyl-L-glutamine [cytosol] + H+ [cytosol] + phosphate [cytosol]
   Genes: SAG0330_RS114335 or (SAG0330_RS114325 or SAG0330_RS113115) or (SAG0330_RS114330 or SAG0330_RS113110) or SAG0330_RS114315
   MetaNetX MNXR66733

74. L-alanyl-L-glutamate transport via ABC system (ALAGLUabc)
   L-alanyl-L-glutamate [extracellular space] + ATP [cytosol] + H2O [cytosol] => ADP [cytosol] + L-alanyl-L-glutamate [cytosol] + H+ [cytosol] + phosphate [cytosol]
   Genes: SAG0330_RS114335 or (SAG0330_RS113115 or SAG0330_RS114325) or (SAG0330_RS113110 or SAG0330_RS114330) or SAG0330_RS114315
   MetaNetX MNXR27782

75. L-alanylglycine transport via ABC system (ALAGLYabc)
   L-alanylglycine [extracellular space] + ATP [cytosol] + H2O [cytosol] => ADP [cytosol] + L-alanylglycine [cytosol] + H+ [cytosol] + phosphate [cytosol]
   Genes: SAG0330_RS114335 or (SAG0330_RS113115 or SAG0330_RS114325) or (SAG0330_RS114330 or SAG0330_RS113110) or SAG0330_RS114315
   MetaNetX MNXR66734

76. L-alanyl-L-histidine transport via ABC system (ALAHISabc)
   L-alanyl-L-histidine [extracellular space] + ATP [cytosol] + H2O [cytosol] => ADP [cytosol] + L-alanyl-L-histidine [cytosol] + H+ [cytosol] + phosphate [cytosol]
   Genes: SAG0330_RS114335 or (SAG0330_RS113115 or SAG0330_RS114325) or (SAG0330_RS114330 or SAG0330_RS113110) or SAG0330_RS114315
   MetaNetX MNXR66735

77. L-alanyl-L-leucine transport via ABC system (ALALEUabc)
   L-alanyl-L-leucine [extracellular space] + ATP [cytosol] + H2O [cytosol] => ADP [cytosol] + L-alanyl-L-leucine [cytosol] + H+ [cytosol] + phosphate [cytosol]
   Genes: SAG0330_RS114335 or (SAG0330_RS114325 or SAG0330_RS113115) or (SAG0330_RS113110 or SAG0330_RS114330) or SAG0330_RS114315
   MetaNetX MNXR66736

78. L-alanyl-L-threonine transport via ABC system (ALATHRabc)
   L-alanyl-L-threonine [extracellular space] + ATP [cytosol] + H2O [cytosol] => ADP [cytosol] + L-alanyl-L-threonine [cytosol] + H+ [cytosol] + phosphate [cytosol]
   Genes: SAG0330_RS114335 or (SAG0330_RS113115 or SAG0330_RS114325) or (SAG0330_RS114330 or SAG0330_RS113110) or SAG0330_RS114315
   MetaNetX MNXR79909

79. L-Alanine Reversible Transport via Proton Symport (ALAt2r)
   L-alanine [extracellular space] + H+ [extracellular space] <=> L-alanine [cytosol] + H+ [cytosol]
   MetaNetX MNXR95704

80. Glucuronate transport in via proton symport 4-Hydroxyalprazolam Glucuronide (ALPZ_4OH_GLCt2)
   4-Hydroxyalprazolam Glucuronide [extracellular space] + H+ [extracellular space] => 4-Hydroxyalprazolam Glucuronide [cytosol] + H+ [cytosol]

81. beta-glucuronidase reaction product export 4-Hydroxyalprazolam (ALPZ_4OHte)
   4-Hydroxyalprazolam [cytosol] => 4-Hydroxyalprazolam [extracellular space]

82. Glucuronate transport in via proton symport Alpha-Hydroxyalprazolam Glucuronide (ALPZ_AOH_GLCt2)
   Alpha-Hydroxyalprazolam Glucuronide [extracellular space] + H+ [extracellular space] => Alpha-Hydroxyalprazolam Glucuronide [cytosol] + H+ [cytosol]

83. beta-glucuronidase reaction product export Alpha-Hydroxyalprazolam (ALPZ_AOHte)
   Alpha-Hydroxyalprazolam [cytosol] => Alpha-Hydroxyalprazolam [extracellular space]

84. Glucuronate transport in via proton symport Desmethylalfentanil Glucuronide (AM14 Glucuronide) (AM14_GLCt2)
   Desmethylalfentanil Glucuronide (AM14 Glucuronide) [extracellular space] + H+ [extracellular space] => Desmethylalfentanil Glucuronide (AM14 Glucuronide) [cytosol] + H+ [cytosol]

85. beta-glucuronidase reaction product export Desmethylalfentanil (AM14) (AM14te)
   Desmethylalfentanil (AM14) [cytosol] => Desmethylalfentanil (AM14) [extracellular space]

86. beta-glucuronidase reaction product export AM1c (cyclosporine) (AM1CCSte)
   AM1c (cyclosporine) [cytosol] => AM1c (cyclosporine) [extracellular space]

87. Glucuronate transport in via proton symport AM1c-glucuronide (cyclosporine) (AM1CGLCt2)
   AM1c-glucuronide (cyclosporine) [extracellular space] + H+ [extracellular space] => AM1c-glucuronide (cyclosporine) [cytosol] + H+ [cytosol]

88. Glucuronate transport in via proton symport N-(4-Hydroxyphenyl)Propanamide Glucuronide (AM5 Glucuronide) (AM5_GLCt2)
   N-(4-Hydroxyphenyl)Propanamide Glucuronide (AM5 Glucuronide) [extracellular space] + H+ [extracellular space] => N-(4-Hydroxyphenyl)Propanamide Glucuronide (AM5 Glucuronide) [cytosol] + H+ [cytosol]

89. beta-glucuronidase reaction product export N-(4-Hydroxyphenyl)Propanamide (AM5) (AM5te)
   N-(4-Hydroxyphenyl)Propanamide (AM5) [cytosol] => N-(4-Hydroxyphenyl)Propanamide (AM5) [extracellular space]

90. Glucuronate transport in via proton symport Desmethylnoralfentanil Glucuronide (AM6 Glucuronide) (AM6_GLCt2)
   Desmethylnoralfentanil Glucuronide (AM6 Glucuronide) [extracellular space] + H+ [extracellular space] => Desmethylnoralfentanil Glucuronide (AM6 Glucuronide) [cytosol] + H+ [cytosol]

91. beta-glucuronidase reaction product export Desmethylnoralfentanil (AM6) (AM6te)
   Desmethylnoralfentanil (AM6) [cytosol] => Desmethylnoralfentanil (AM6) [extracellular space]

92. Glucuronate transport in via proton symport Carboxylamiodarone Glucuronide (M19) (AMIO_C_GLCt2)
   Carboxylamiodarone Glucuronide (M19) [extracellular space] + H+ [extracellular space] => Carboxylamiodarone Glucuronide (M19) [cytosol] + H+ [cytosol]

93. beta-glucuronidase reaction product export Carboxylamiodarone (M12) (AMIO_Cte)
   Carboxylamiodarone (M12) [cytosol] => Carboxylamiodarone (M12) [extracellular space]

94. Glucuronate transport in via proton symport Amiodarone Glucuronide (M16) (AMIO_GLCt2)
   Amiodarone Glucuronide (M16) [extracellular space] + H+ [extracellular space] => Amiodarone Glucuronide (M16) [cytosol] + H+ [cytosol]

95. beta-glucuronidase reaction product export Amiodarone (AMIOte)
   Amiodarone [cytosol] => Amiodarone [extracellular space]

96. Glucuronate transport in via proton symport Amantadine M6 Glucuronide (AMNTD_M6_GLCt2)
   Amantadine M6 Glucuronide [extracellular space] + H+ [extracellular space] => Amantadine M6 Glucuronide [cytosol] + H+ [cytosol]

97. beta-glucuronidase reaction product export Oxidation Product Of M3 M6 (AMNTD_M6te)
   Oxidation Product Of M3 M6 [cytosol] => Oxidation Product Of M3 M6 [extracellular space]

98. Glucuronate transport in via proton symport 4-Aminobenzoylglycine Glucuronide (AMN_B_GLY_GLCt2)
   4-Aminobenzoylglycine Glucuronide [extracellular space] + H+ [extracellular space] => 4-Aminobenzoylglycine Glucuronide [cytosol] + H+ [cytosol]

99. beta-glucuronidase reaction product export 4-Aminobenzoylglycine (AMN_B_GLYte)
   4-Aminobenzoylglycine [cytosol] => 4-Aminobenzoylglycine [extracellular space]

100. arbutin transport via PEP:Pyr PTS (ARBTpts)
   Arbutin [extracellular space] + Phosphoenolpyruvate [cytosol] => Arbutin 6-phosphate [cytosol] + Pyruvate [cytosol]
   Genes: unknown gene and (SAG0330_RS121910 or SAG0330_RS120630) and SAG0330_RS120480 and (SAG0330_RS121910 or SAG0330_RS120630) and (SAG0330_RS121910 or SAG0330_RS120630)
   MetaNetX MNXR27756

101. L-arabinose transport via ABC system (ARBabc), EC 3.6.3.17
   L-arabinose [extracellular space] + ATP [cytosol] + H2O [cytosol] => ADP [cytosol] + L-arabinose [cytosol] + H+ [cytosol] + phosphate [cytosol]
   Genes: SAG0330_RS115755
   MetaNetX MNXR774

102. L-arginine transport via ABC system (ARGabc), EC 3.6.3.21
   L-arginine [extracellular space] + ATP [cytosol] + H2O [cytosol] => ADP [cytosol] + L-arginine [cytosol] + H+ [cytosol] + phosphate [cytosol]
   Genes: 1154921.3.1751_30.peg
   MetaNetX MNXR785

103. Y+Lat2 Utilized Transport (r1667)
   L-arginine [extracellular space] + Ornithine [cytosol] <=> L-arginine [cytosol] + Ornithine [extracellular space]
   Genes: 1154921.3.585.peg or 1154921.3.627.peg
   MetaNetX MNXR30738

104. L arginine transport in via proton symport (ARGt2)
   L-arginine [extracellular space] + H+ [extracellular space] => L-arginine [cytosol] + H+ [cytosol]
   MetaNetX MNXR786

105. arsenobetaine transport in via ABC system (ARSENBabc)
   Arsenobetaine [extracellular space] + ATP [cytosol] + H2O [cytosol] => ADP [cytosol] + Arsenobetaine [cytosol] + H+ [cytosol] + phosphate [cytosol]
   Genes: SAG0330_RS115165 and SAG0330_RS115170 and SAG0330_RS115165
   MetaNetX MNXR79898

106. arsenobetaine transport in via proton symport (ARSENBt2)
   Arsenobetaine [extracellular space] + H+ [extracellular space] <=> Arsenobetaine [cytosol] + H+ [cytosol]
   Genes: SAG0330_RS117945
   MetaNetX MNXR79899

107. L-asparagine reversible transport via proton symport (ASNt2r)
   L-asparagine [extracellular space] + H+ [extracellular space] <=> L-asparagine [cytosol] + H+ [cytosol]
   MetaNetX MNXR849

108. L-aspartate reversible transport via proton symport (ASPt2r)
   L-aspartate [extracellular space] + H+ [extracellular space] <=> L-aspartate [cytosol] + H+ [cytosol]
   MetaNetX MNXR873

109. beta-glucuronidase reaction product export atorvastatin-acid (ATVACIDte)
   atorvastatin-acid [cytosol] => atorvastatin-acid [extracellular space]

110. Glucuronate transport in via proton symport atorvastatin-acyl-glucuronide / G2 (ATVACYLGLUCt2)
   atorvastatin-acyl-glucuronide / G2 [extracellular space] + H+ [extracellular space] => atorvastatin-acyl-glucuronide / G2 [cytosol] + H+ [cytosol]

111. Glucuronate transport in via proton symport atorvastatin-ether-glucuronide -G1 (ATVETHGLUCt2)
   atorvastatin-ether-glucuronide -G1 [extracellular space] + H+ [extracellular space] => atorvastatin-ether-glucuronide -G1 [cytosol] + H+ [cytosol]

112. Glucuronate transport in via proton symport atorvastatin-lactone-ether-glucuronide / G3 (ATVLACGLUCt2)
   atorvastatin-lactone-ether-glucuronide / G3 [extracellular space] + H+ [extracellular space] => atorvastatin-lactone-ether-glucuronide / G3 [cytosol] + H+ [cytosol]

113. beta-glucuronidase reaction product export atorvastatin-lactone (ATVLACte)
   atorvastatin-lactone [cytosol] => atorvastatin-lactone [extracellular space]

114. Glucuronate transport in via proton symport Bis-(P-Hydroxy-Phenyl)-Pyridyl-2-Methane Glucuronide (BHPM_GLCt2)
   Bis-(P-Hydroxy-Phenyl)-Pyridyl-2-Methane Glucuronide [extracellular space] + H+ [extracellular space] => Bis-(P-Hydroxy-Phenyl)-Pyridyl-2-Methane Glucuronide [cytosol] + H+ [cytosol]

115. beta-glucuronidase reaction product export (Bis-(P-Hydroxyphenyl)-Pyridyl-2-Methane (BHPMte)
   (Bis-(P-Hydroxyphenyl)-Pyridyl-2-Methane [cytosol] => (Bis-(P-Hydroxyphenyl)-Pyridyl-2-Methane [extracellular space]

116. beta-glucuronidase reaction product export BILR 355 (BILR_355te)
   BILR 355 [cytosol] => BILR 355 [extracellular space]

117. Glucuronate transport in via proton symport BILR M10 (BILR_M10t2)
   BILR M10 [extracellular space] + H+ [extracellular space] => BILR M10 [cytosol] + H+ [cytosol]

118. Glucuronate transport in via proton symport BILR M12 (BILR_M12t2)
   BILR M12 [extracellular space] + H+ [extracellular space] => BILR M12 [cytosol] + H+ [cytosol]

119. beta-glucuronidase reaction product export BILR M14 (BILR_M14te)
   BILR M14 [cytosol] => BILR M14 [extracellular space]

120. Glucuronate transport in via proton symport BILR M15 (BILR_M15t2)
   BILR M15 [extracellular space] + H+ [extracellular space] => BILR M15 [cytosol] + H+ [cytosol]

121. Glucuronate transport in via proton symport BILR M16 (BILR_M16t2)
   BILR M16 [extracellular space] + H+ [extracellular space] => BILR M16 [cytosol] + H+ [cytosol]

122. beta-glucuronidase reaction product export BILR M7 (BILR_M7te)
   BILR M7 [cytosol] => BILR M7 [extracellular space]

123. Glucuronate transport in via proton symport Bosentan Glucuronide (BSN_GLCt2)
   Bosentan Glucuronide [extracellular space] + H+ [extracellular space] => Bosentan Glucuronide [cytosol] + H+ [cytosol]

124. beta-glucuronidase reaction product export Bosentan (BSNte)
   Bosentan [cytosol] => Bosentan [extracellular space]

125. Glucuronate transport in via proton symport Benzoic Acid Glucuronide (BZ_GLCt2)
   Benzoic Acid Glucuronide [extracellular space] + H+ [extracellular space] => Benzoic Acid Glucuronide [cytosol] + H+ [cytosol]

126. beta-glucuronidase reaction product export Benzoate (BZte)
   benzoate [cytosol] => benzoate [extracellular space]

127. Glucuronate transport in via proton symport (in),S-carboxy ibuprofen glucuronide (CARIBUPGLU_St2)
   S-carboxy ibuprofen glucuronide [extracellular space] + H+ [extracellular space] => S-carboxy ibuprofen glucuronide [cytosol] + H+ [cytosol]

128. beta-glucuronidase reaction product export,S-carboxy ibuprofen (CARIBUP_Ste)
   S-carboxy ibuprofen [cytosol] => S-carboxy ibuprofen [extracellular space]

129. Calcium transport via proton antiport, irreversible (CAt4i)
   calcium(2+) [extracellular space] + H+ [cytosol] => calcium(2+) [cytosol] + H+ [extracellular space]
   MetaNetX MNXR1036

130. Glucuronate transport in via proton symport Carbamazepine Glucuronide (CBZ_GLCt2)
   Carbamazepine Glucuronide [extracellular space] + H+ [extracellular space] => Carbamazepine Glucuronide [cytosol] + H+ [cytosol]

131. beta-glucuronidase reaction product export Carbamazepine (CBZte)
   Carbamazepine [cytosol] => Carbamazepine [extracellular space]

132. cadmium transport out via ABC system (CD2abc1), EC 3.6.3.3, 3.6.3.46
   ATP [cytosol] + Cadmium [cytosol] + H2O [cytosol] => ADP [cytosol] + Cadmium [extracellular space] + H+ [cytosol] + phosphate [cytosol]
   Genes: SAG0330_RS111980 or SAG0330_RS111990
   MetaNetX MNXR19981

133. cadmium transport out via antiport, reversible (CD2t6r)
   Cadmium [cytosol] + H+ [extracellular space] + potassium [extracellular space] <=> Cadmium [extracellular space] + H+ [cytosol] + potassium [cytosol]
   Genes: SAG0330_RS0111595
   MetaNetX MNXR79902

134. potassium transport via uniport reversible (facilitated diffusion) (Kt1r)
   potassium [extracellular space] <=> potassium [cytosol]
   MetaNetX MNXR3189

135. potassium proton antiporter irreversible (Kt3)
   H+ [extracellular space] + potassium [cytosol] => H+ [cytosol] + potassium [extracellular space]
   Genes: (SAG0330_RS118825 or SAG0330_RS121420) or (SAG0330_RS121425 or SAG0330_RS118820)

136. Zinc transport out via antiport (ZN2t4)
   H+ [extracellular space] + potassium [extracellular space] + Zinc [cytosol] <=> H+ [cytosol] + potassium [cytosol] + Zinc [extracellular space]
   Genes: SAG0330_RS0111595
   MetaNetX MNXR27629

137. zinc transport via ABC system (ZNabc), EC 3.6.3.5
   ATP [cytosol] + H2O [cytosol] + Zinc [extracellular space] => ADP [cytosol] + H+ [cytosol] + phosphate [cytosol] + Zinc [cytosol]
   Genes: SAG0330_RS117290 and unknown gene and SAG0330_RS117295
   MetaNetX MNXR5385

138. Glucuronate transport in via proton symport CD6168 Glucuronide (CD6168_GLCt2)
   CD6168 Glucuronide [extracellular space] + H+ [extracellular space] => CD6168 Glucuronide [cytosol] + H+ [cytosol]

139. beta-glucuronidase reaction product export CD6168 (CD6168te)
   CD6168 [cytosol] => CD6168 [extracellular space]

140. cellobiose transport via PEPPyr PTS (CELBpts)
   cellobiose [extracellular space] + Phosphoenolpyruvate [cytosol] => 6-Phospho-beta-D-glucosyl-(1,4)-D-glucose [cytosol] + Pyruvate [cytosol]
   Genes: (SAG0330_RS122140 and SAG0330_RS122130) or SAG0330_RS122135
   MetaNetX MNXR66727

141. L-cysteinylglycine transport via ABC system (CGLYabc)
   ATP [cytosol] + L-cysteinylglycine [extracellular space] + H2O [cytosol] => ADP [cytosol] + L-cysteinylglycine [cytosol] + H+ [cytosol] + phosphate [cytosol]
   Genes: SAG0330_RS114335 or (SAG0330_RS114325 or SAG0330_RS113115) or (SAG0330_RS113110 or SAG0330_RS114330) or SAG0330_RS114315
   MetaNetX MNXR1130

142. Glucuronate transport in via proton symport Chloramphenicol 3-Glucuronide (CHLPHNCL_GLCt2)
   Chloramphenicol 3-Glucuronide [extracellular space] + H+ [extracellular space] => Chloramphenicol 3-Glucuronide [cytosol] + H+ [cytosol]

143. beta-glucuronidase reaction product export Chloramphenicol (CHLPHNCLte)
   Chloramphenicol [cytosol] => Chloramphenicol [extracellular space]

144. choline transport via ABC system (CHLabc)
   ATP [cytosol] + Choline [extracellular space] + H2O [cytosol] => ADP [cytosol] + Choline [cytosol] + H+ [cytosol] + phosphate [cytosol]
   Genes: SAG0330_RS117650 and SAG0330_RS117645 and SAG0330_RS117640 and SAG0330_RS117655
   MetaNetX MNXR1145

145. Choline ABC transport (CHOLabc)
   ATP [cytosol] + Choline sulfate [extracellular space] + H2O [cytosol] => ADP [cytosol] + Choline sulfate [cytosol] + H+ [cytosol] + phosphate [cytosol]
   Genes: SAG0330_RS117655 and SAG0330_RS117640 and SAG0330_RS117645 and SAG0330_RS117650
   MetaNetX MNXR1157

146. Glucuronate transport in via proton symport Carboxycelecoxib Glucuronide (CLCXB_C_GLCt2)
   Carboxycelecoxib Glucuronide [extracellular space] + H+ [extracellular space] => Carboxycelecoxib Glucuronide [cytosol] + H+ [cytosol]

147. beta-glucuronidase reaction product export Carboxycelecoxib (CLCXB_Cte)
   Carboxycelecoxib [cytosol] => Carboxycelecoxib [extracellular space]

148. Glucuronate transport in via proton symport Celecoxib Glucuronide (CLCXB_GLCt2)
   Celecoxib Glucuronide [extracellular space] + H+ [extracellular space] => Celecoxib Glucuronide [cytosol] + H+ [cytosol]

149. beta-glucuronidase reaction product export Celecoxib (CLCXBte)
   Celecoxib [cytosol] => Celecoxib [extracellular space]

150. beta-glucuronidase reaction product export Clopidogrel Carboxylic Acid (CLOBI_Cte)
   Clopidogrel Carboxylic Acid [cytosol] => Clopidogrel Carboxylic Acid [extracellular space]

151. Glucuronate transport in via proton symport Clopidogrel Acyl-Beta-D-Glucuronide (CLOBI_GLCt2)
   Clopidogrel Acyl-Beta-D-Glucuronide [extracellular space] + H+ [extracellular space] => Clopidogrel Acyl-Beta-D-Glucuronide [cytosol] + H+ [cytosol]

152. CO2 Transporter via Diffusion (CO2t)
   CO2 [extracellular space] <=> CO2 [cytosol]
   MetaNetX MNXR96810

153. cobalt transport in/out via permease (no H+) (COBALTt5)
   Co2+ [cytosol] <=> Co2+ [extracellular space]
   Genes: SAG0330_RS120225 or SAG0330_RS116215 or SAG0330_RS120870
   MetaNetX MNXR82021

154. L-carnitine transport via ABC system (CRNabc)
   ATP [cytosol] + L-Carnitine [extracellular space] + H2O [cytosol] => ADP [cytosol] + L-Carnitine [cytosol] + H+ [cytosol] + phosphate [cytosol]
   Genes: SAG0330_RS117650 and SAG0330_RS117645 and SAG0330_RS117655 and SAG0330_RS117640
   MetaNetX MNXR93923

155. beta-glucuronidase reaction product export cerivastatin-M1 (CRVSM1te)
   cerivastatin-M1 [cytosol] => cerivastatin-M1 [extracellular space]

156. beta-glucuronidase reaction product export cerivastatin-M23 (CRVSM23te)
   cerivastatin-M23 [cytosol] => cerivastatin-M23 [extracellular space]

157. Crotono-betaine ABC transport (CTBTabc)
   ATP [cytosol] + crotonobetaine [extracellular space] + H2O [cytosol] => ADP [cytosol] + crotonobetaine [cytosol] + H+ [cytosol] + phosphate [cytosol]
   Genes: SAG0330_RS115165 and SAG0330_RS115165 and SAG0330_RS115170
   MetaNetX MNXR1315